Escherichia_coli_O157:H7_str._Sakai_Metacyc (JunGeng/Microbiota-D3), a genome-scale metabolic model of Escherichia coli O157:H7 str. Sakai: subsystems with one or two reactions (part 4 of 6)

menaquinol-8 biosynthesis
1. S-adenosylmethionine:2-demethylquinol-8 methyltransferase (ADOMET-DMK-METHYLTRANSFER-RXN), EC 2.1.1.163
   demethylmenaquinol-8 + S-Adenosyl-L-methionine -> S-adenosyl-L-homocysteine + H+ + menaquinol-8  (system)
   Genes: ubiE

sulfate activation for sulfonation
1. sulfate adenylyltransferase;ATP sulfurylase (SULFATE-ADENYLYLTRANS-RXN), EC 2.7.7.4
   ATP + H+ + sulfate <-> adenosine 5'-phosphosulfate + diphosphate  (system)
   Genes: cysN or cysD
2. adenylylsulfate kinase;APS kinase;adenylyl-sulfate kinase (ADENYLYLSULFKIN-RXN), EC 2.7.1.25
   adenosine 5'-phosphosulfate + ATP <-> ADP + 3'-phosphoadenylyl-sulfate + H+  (system)
   Genes: cysC

assimilatory sulfate reduction III
1. assimilatory sulfite reductase (NADPH) (SULFITE-REDUCT-RXN), EC 1.8.1.2
   3 NADPH + 5 H+ + sulfite -> hydrogen sulfide + 3 NADP+ + 3 H2O  (system)
   Genes: cysI or cysJ
2. sulfate adenylyltransferase;ATP sulfurylase (SULFATE-ADENYLYLTRANS-RXN), EC 2.7.7.4
   ATP + H+ + sulfate <-> adenosine 5'-phosphosulfate + diphosphate  (system)
   Genes: cysN or cysD

assimilatory sulfate reduction I
1. assimilatory sulfite reductase (NADPH) (SULFITE-REDUCT-RXN), EC 1.8.1.2
   3 NADPH + 5 H+ + sulfite -> hydrogen sulfide + 3 NADP+ + 3 H2O  (system)
   Genes: cysI or cysJ
2. phosphoadenosine phosphosulfate reductase (1.8.4.8-RXN), EC 1.8.4.8
   adenosine 3',5'-bisphosphate + Ox-Thioredoxin + 2 H+ + sulfite <-> 3'-phosphoadenylyl-sulfate + Red-Thioredoxin  (system)
   Genes: cysH

adenine and adenosine salvage I
1. adenosine phosphorylase (ADENPHOSPHOR-RXN), EC 2.4.2.1
   adenosine + phosphate <-> adenine + alpha-D-ribose-1-phosphate  (system)
   Genes: yaiE or deoD
2. adenine phosphoribosyltransferase (ADENPRIBOSYLTRAN-RXN), EC 2.4.2.7
   adenine + 5-phospho-alpha-D-ribose 1-diphosphate -> AMP + diphosphate  (system)
   Genes: apt

adenine and adenosine salvage II
1. adenosine nucleosidase (ADENOSINE-NUCLEOSIDASE-RXN), EC 3.2.2.7
   adenosine + H2O -> adenine + D-Ribose  (system)
   Genes: rihC
2. adenine phosphoribosyltransferase (ADENPRIBOSYLTRAN-RXN), EC 2.4.2.7
   adenine + 5-phospho-alpha-D-ribose 1-diphosphate -> AMP + diphosphate  (system)
   Genes: apt

autoinducer AI-2 biosynthesis II (Vibrio)
1. S-adenosylhomocysteine nucleosidase (ADENOSYLHOMOCYSTEINE-NUCLEOSIDASE-RXN), EC 3.2.2.9
   S-adenosyl-L-homocysteine + H2O -> adenine + S-ribosyl-L-homocysteine  (system)
   Genes: mtn
2. S-ribosylhomocysteine lyase (RIBOSYLHOMOCYSTEINASE-RXN), EC 4.4.1.21
   S-ribosyl-L-homocysteine -> autoinducer 2 + L-homocysteine  (system)
   Genes: luxS

autoinducer AI-2 biosynthesis I
1. S-adenosylhomocysteine nucleosidase (ADENOSYLHOMOCYSTEINE-NUCLEOSIDASE-RXN), EC 3.2.2.9
   S-adenosyl-L-homocysteine + H2O -> adenine + S-ribosyl-L-homocysteine  (system)
   Genes: mtn
2. S-ribosylhomocysteine lyase (RIBOSYLHOMOCYSTEINASE-RXN), EC 4.4.1.21
   S-ribosyl-L-homocysteine -> autoinducer 2 + L-homocysteine  (system)
   Genes: luxS

4-aminobenzoate biosynthesis
1. 4-amino-4-deoxychorismate synthase;aminodeoxychorismate synthase (PABASYN-RXN), EC 2.6.1.85
   chorismate + L-glutamine <-> 4-amino-4-deoxychorismate + L-glutamate  (system)
   Genes: pabB or pabA
2. aminodeoxychorismate lyase;4-amino-4-deoxychorismate lyase (ADCLY-RXN), EC 4.1.3.38
   4-amino-4-deoxychorismate -> 4-aminobenzoate + H+ + pyruvate  (system)
   Genes: pabC

fatty acid beta-oxidation (peroxisome, yeast)
1. fatty acid:CoA ligase (AMP-forming);Long-chain-fatty-acid--CoA ligase 5;fatty acid-CoA ligase;Long-chain-fatty-acid--CoA ligase ACSBG1;short chain acyl-CoA synthetase;Long-chain-fatty-acid--CoA ligase 6;fatty acyl-CoA synthetase;Long-chain-fatty-acid--CoA ligase 3;2,3,4-saturated fatty acyl-CoA ligase;long-chain acyl-CoA synthetase;Long-chain-fatty-acid--CoA ligase ACSBG2;Long-chain-fatty-acid--CoA ligase 4 (ACYLCOASYN-RXN), EC 6.2.1.3
   ATP + CoA + CPD66-39 -> AMP + diphosphate + Saturated-Fatty-Acyl-CoA  (system)
   Genes: fadK or fadD

L-cysteine biosynthesis I
1. serine acetyltransferase;serine O-acetyltransferase (SERINE-O-ACETTRAN-RXN), EC 2.3.1.30
   acetyl-CoA + L-serine -> O-acetyl-L-serine + CoA  (system)
   Genes: cysE
2. cysteine synthase;L-cysteine synthase;O-acetylserine sulfhydrylase (ACSERLY-RXN), EC 2.5.1.47
   O-acetyl-L-serine + hydrogen sulfide <-> acetate + L-cysteine + H+  (system)
   Genes: cysK or cysM

5-nitroanthranilate degradation
1. 2-oxo-3-(5-oxofuran-2-ylidene)propanoate lactonase (RXN-13371), EC 3.1.1.91
   2-oxo-3-(5-oxofuran-2-ylidene)propanoate + H2O -> 3-maleylpyruvate + H+  (system)
   Genes: yghX or ysgA
2. 3-fumarylpyruvate hydrolase (RXN-10445), EC 3.7.1.20
   3-fumarylpyruvate + H2O -> fumarate + H+ + pyruvate  (system)
   Genes: ECs_3029
   Evidence: PMID 2256782

N-acetylneuraminate and N-acetylmannosamine degradation II
1. N-acetylneuraminate lyase (ACNEULY-RXN), EC 4.1.3.3
   Neu5Ac <-> N-Acetyl-D-mannosamine + pyruvate  (system)
   Genes: nanA

N-acetylneuraminate and N-acetylmannosamine degradation I
1. N-acetylneuraminate lyase (ACNEULY-RXN), EC 4.1.3.3
   Neu5Ac <-> N-Acetyl-D-mannosamine + pyruvate  (system)
   Genes: nanA
2. N-acetylmannosamine kinase (NANK-RXN), EC 2.7.1.60
   ATP + N-Acetyl-D-mannosamine -> ADP + N-acetyl-D-mannosamine 6-phosphate + H+  (system)
   Genes: nanK

phosphate acquisition
1. acid phosphatase;purple acid phosphatase;acid phosphatase / phosphotransferase (ACID-PHOSPHATASE-RXN), EC 3.1.3.2
   Orthophosphoric-Monoesters + H2O -> Alcohols + phosphate  (system)
   Genes: aphA

acyl carrier protein activation
1. holo-[acyl-carrier-protein] synthase;4'-phosphopantetheinyl transferase;holo-[acyl carrier protein] synthase;CoA:apo-[acyl-carrier protein]-pantetheinephosphotransferase (HOLO-ACP-SYNTH-RXN), EC 2.7.8.7
   Myosin light chain + CoA -> adenosine 3',5'-bisphosphate + ACP + H+  (system)
   Genes: acpS or acpT

acyl carrier protein metabolism
1. holo-[acyl-carrier-protein] synthase;4'-phosphopantetheinyl transferase;holo-[acyl carrier protein] synthase;CoA:apo-[acyl-carrier protein]-pantetheinephosphotransferase (HOLO-ACP-SYNTH-RXN), EC 2.7.8.7
   Myosin light chain + CoA -> adenosine 3',5'-bisphosphate + ACP + H+  (system)
   Genes: acpS or acpT
2. acyl carrier protein phosphodiesterase (3.1.4.14-RXN), EC 3.1.4.14
   ACP + H2O -> Myosin light chain + 4'-phosphopantetheine + H+  (system)
   Genes: acpH

crotonate fermentation (to acetate and cyclohexane carboxylate)
1. acetyl-CoA C-acetyltransferase;acetoacetyl-CoA thiolase;acetyl-CoA acetyltransferase;acetoacetyl-CoA beta-ketothiolase (ACETYL-COA-ACETYLTRANSFER-RXN), EC 2.3.1.9
   2 acetyl-CoA <-> acetoacetyl-CoA + CoA  (system)
   Genes: yqeF

methyl tert-butyl ether degradation
1. acetyl-CoA C-acetyltransferase;acetoacetyl-CoA thiolase;acetyl-CoA acetyltransferase;acetoacetyl-CoA beta-ketothiolase (ACETYL-COA-ACETYLTRANSFER-RXN), EC 2.3.1.9
   2 acetyl-CoA <-> acetoacetyl-CoA + CoA  (system)
   Genes: yqeF

2-methylpropene degradation
1. acetyl-CoA C-acetyltransferase;acetoacetyl-CoA thiolase;acetyl-CoA acetyltransferase;acetoacetyl-CoA beta-ketothiolase (ACETYL-COA-ACETYLTRANSFER-RXN), EC 2.3.1.9
   2 acetyl-CoA <-> acetoacetyl-CoA + CoA  (system)
   Genes: yqeF

ethylmalonyl-CoA pathway
1. acetyl-CoA C-acetyltransferase;acetoacetyl-CoA thiolase;acetyl-CoA acetyltransferase;acetoacetyl-CoA beta-ketothiolase (ACETYL-COA-ACETYLTRANSFER-RXN), EC 2.3.1.9
   2 acetyl-CoA <-> acetoacetyl-CoA + CoA  (system)
   Genes: yqeF

glutaryl-CoA degradation
1. acetyl-CoA C-acetyltransferase;acetoacetyl-CoA thiolase;acetyl-CoA acetyltransferase;acetoacetyl-CoA beta-ketothiolase (ACETYL-COA-ACETYLTRANSFER-RXN), EC 2.3.1.9
   2 acetyl-CoA <-> acetoacetyl-CoA + CoA  (system)
   Genes: yqeF

pyruvate fermentation to butanol II (engineered)
1. acetyl-CoA C-acetyltransferase;acetoacetyl-CoA thiolase;acetyl-CoA acetyltransferase;acetoacetyl-CoA beta-ketothiolase (ACETYL-COA-ACETYLTRANSFER-RXN), EC 2.3.1.9
   2 acetyl-CoA <-> acetoacetyl-CoA + CoA  (system)
   Genes: yqeF

isopropanol biosynthesis (engineered)
1. acetyl-CoA C-acetyltransferase;acetoacetyl-CoA thiolase;acetyl-CoA acetyltransferase;acetoacetyl-CoA beta-ketothiolase (ACETYL-COA-ACETYLTRANSFER-RXN), EC 2.3.1.9
   2 acetyl-CoA <-> acetoacetyl-CoA + CoA  (system)
   Genes: yqeF

pyruvate fermentation to hexanol (engineered)
1. acetyl-CoA C-acetyltransferase;acetoacetyl-CoA thiolase;acetyl-CoA acetyltransferase;acetoacetyl-CoA beta-ketothiolase (ACETYL-COA-ACETYLTRANSFER-RXN), EC 2.3.1.9
   2 acetyl-CoA <-> acetoacetyl-CoA + CoA  (system)
   Genes: yqeF

polyhydroxybutanoate biosynthesis
1. acetyl-CoA C-acetyltransferase;acetoacetyl-CoA thiolase;acetyl-CoA acetyltransferase;acetoacetyl-CoA beta-ketothiolase (ACETYL-COA-ACETYLTRANSFER-RXN), EC 2.3.1.9
   2 acetyl-CoA <-> acetoacetyl-CoA + CoA  (system)
   Genes: yqeF

acetyl-CoA fermentation to butanoate II
1. acetyl-CoA C-acetyltransferase;acetoacetyl-CoA thiolase;acetyl-CoA acetyltransferase;acetoacetyl-CoA beta-ketothiolase (ACETYL-COA-ACETYLTRANSFER-RXN), EC 2.3.1.9
   2 acetyl-CoA <-> acetoacetyl-CoA + CoA  (system)
   Genes: yqeF

pyruvate fermentation to acetone
1. acetyl-CoA C-acetyltransferase;acetoacetyl-CoA thiolase;acetyl-CoA acetyltransferase;acetoacetyl-CoA beta-ketothiolase (ACETYL-COA-ACETYLTRANSFER-RXN), EC 2.3.1.9
   2 acetyl-CoA <-> acetoacetyl-CoA + CoA  (system)
   Genes: yqeF

pyruvate fermentation to butanoate
1. acetyl-CoA C-acetyltransferase;acetoacetyl-CoA thiolase;acetyl-CoA acetyltransferase;acetoacetyl-CoA beta-ketothiolase (ACETYL-COA-ACETYLTRANSFER-RXN), EC 2.3.1.9
   2 acetyl-CoA <-> acetoacetyl-CoA + CoA  (system)
   Genes: yqeF

pyruvate fermentation to butanol I
1. acetyl-CoA C-acetyltransferase;acetoacetyl-CoA thiolase;acetyl-CoA acetyltransferase;acetoacetyl-CoA beta-ketothiolase (ACETYL-COA-ACETYLTRANSFER-RXN), EC 2.3.1.9
   2 acetyl-CoA <-> acetoacetyl-CoA + CoA  (system)
   Genes: yqeF

ketolysis
1. acetyl-CoA C-acetyltransferase;acetoacetyl-CoA thiolase;acetyl-CoA acetyltransferase;acetoacetyl-CoA beta-ketothiolase (ACETYL-COA-ACETYLTRANSFER-RXN), EC 2.3.1.9
   2 acetyl-CoA <-> acetoacetyl-CoA + CoA  (system)
   Genes: yqeF
2. 3-hydroxybutyrate dehydrogenase type 2 (3-HYDROXYBUTYRATE-DEHYDROGENASE-RXN), EC 1.1.1.30
   (R)-3-hydroxybutanoate + NAD+ <-> acetoacetate + NADH + H+  (system)
   Genes: ucpA

ketogenesis
1. acetyl-CoA C-acetyltransferase;acetoacetyl-CoA thiolase;acetyl-CoA acetyltransferase;acetoacetyl-CoA beta-ketothiolase (ACETYL-COA-ACETYLTRANSFER-RXN), EC 2.3.1.9
   2 acetyl-CoA <-> acetoacetyl-CoA + CoA  (system)
   Genes: yqeF
2. 3-hydroxybutyrate dehydrogenase type 2 (3-HYDROXYBUTYRATE-DEHYDROGENASE-RXN), EC 1.1.1.30
   (R)-3-hydroxybutanoate + NAD+ <-> acetoacetate + NADH + H+  (system)
   Genes: ucpA

acetoacetate degradation (to acetyl CoA)
1. acetyl-CoA C-acetyltransferase;acetoacetyl-CoA thiolase;acetyl-CoA acetyltransferase;acetoacetyl-CoA beta-ketothiolase (ACETYL-COA-ACETYLTRANSFER-RXN), EC 2.3.1.9
   2 acetyl-CoA <-> acetoacetyl-CoA + CoA  (system)
   Genes: yqeF

pyruvate fermentation to (S)-acetoin
1. pyruvate:pyruvate acetaldehydetransferase (decarboxylating);alpha-acetolactate synthase;(S)-2-acetolactate synthase (ACETOLACTSYN-RXN), EC 2.2.1.6
   H+ + 2 pyruvate -> (S)-2-acetolactate + CO2  (system)
   Genes: ilvI or ilvH or ilvN or ilvB or ilvG or ilvM

pyruvate fermentation to (R)-acetoin I
1. pyruvate:pyruvate acetaldehydetransferase (decarboxylating);alpha-acetolactate synthase;(S)-2-acetolactate synthase (ACETOLACTSYN-RXN), EC 2.2.1.6
   H+ + 2 pyruvate -> (S)-2-acetolactate + CO2  (system)
   Genes: ilvI or ilvH or ilvN or ilvB or ilvG or ilvM

pyruvate fermentation to (R)-acetoin II
1. pyruvate:pyruvate acetaldehydetransferase (decarboxylating);alpha-acetolactate synthase;(S)-2-acetolactate synthase (ACETOLACTSYN-RXN), EC 2.2.1.6
   H+ + 2 pyruvate -> (S)-2-acetolactate + CO2  (system)
   Genes: ilvI or ilvH or ilvN or ilvB or ilvG or ilvM

glycine degradation (Stickland reaction)
1. acetate kinase (ACETATEKIN-RXN), EC 2.7.2.1
   acetate + ATP <-> acetyl phosphate + ADP  (system)
   Genes: purT or ackA or eutQ or eutP

methanogenesis from acetate
1. acetate kinase (ACETATEKIN-RXN), EC 2.7.2.1
   acetate + ATP <-> acetyl phosphate + ADP  (system)
   Genes: purT or ackA or eutQ or eutP
2. phosphate acetyltransferase;phosphotransacetylase (PHOSACETYLTRANS-RXN), EC 2.3.1.8
   acetyl-CoA + phosphate <-> acetyl phosphate + CoA  (system)
   Genes: pta or eutD

pyruvate fermentation to acetate IV
1. acetate kinase (ACETATEKIN-RXN), EC 2.7.2.1
   acetate + ATP <-> acetyl phosphate + ADP  (system)
   Genes: purT or ackA or eutQ or eutP
2. phosphate acetyltransferase;phosphotransacetylase (PHOSACETYLTRANS-RXN), EC 2.3.1.8
   acetyl-CoA + phosphate <-> acetyl phosphate + CoA  (system)
   Genes: pta or eutD

acetate and ATP formation from acetyl-CoA I
1. acetate kinase (ACETATEKIN-RXN), EC 2.7.2.1
   acetate + ATP <-> acetyl phosphate + ADP  (system)
   Genes: purT or ackA or eutQ or eutP
2. phosphate acetyltransferase;phosphotransacetylase (PHOSACETYLTRANS-RXN), EC 2.3.1.8
   acetyl-CoA + phosphate <-> acetyl phosphate + CoA  (system)
   Genes: pta or eutD

ethanol degradation III
1. acetyl-coA synthetase;acetate:CoA ligase (AMP-forming);acetyl CoA synthetase;acetyl-CoA synthetase (AMP-forming) (ACETATE--COA-LIGASE-RXN), EC 6.2.1.1
   acetate + ATP + CoA -> acetyl-CoA + AMP + diphosphate  (system)
   Genes: acs

cis-genanyl-CoA degradation
1. acetyl-coA synthetase;acetate:CoA ligase (AMP-forming);acetyl CoA synthetase;acetyl-CoA synthetase (AMP-forming) (ACETATE--COA-LIGASE-RXN), EC 6.2.1.1
   acetate + ATP + CoA -> acetyl-CoA + AMP + diphosphate  (system)
   Genes: acs

acetate conversion to acetyl-CoA
1. acetyl-coA synthetase;acetate:CoA ligase (AMP-forming);acetyl CoA synthetase;acetyl-CoA synthetase (AMP-forming) (ACETATE--COA-LIGASE-RXN), EC 6.2.1.1
   acetate + ATP + CoA -> acetyl-CoA + AMP + diphosphate  (system)
   Genes: acs

ethanol degradation IV
1. acetyl-coA synthetase;acetate:CoA ligase (AMP-forming);acetyl CoA synthetase;acetyl-CoA synthetase (AMP-forming) (ACETATE--COA-LIGASE-RXN), EC 6.2.1.1
   acetate + ATP + CoA -> acetyl-CoA + AMP + diphosphate  (system)
   Genes: acs

L-threonine degradation IV
1. L-threonine aldolase (THREONINE-ALDOLASE-RXN), EC 4.1.2.48, 4.1.2.5
   L-threonine -> acetaldehyde + glycine  (system)
   Genes: ltaE
2. acetaldehyde dehydrogenase (acylating);acetaldehyde dehydrogenase (acetylating);acylating aldehyde dehydrogenase (ACETALD-DEHYDROG-RXN), EC 1.2.1.10
   acetaldehyde + CoA + NAD+ <-> acetyl-CoA + NADH + H+  (system)
   Genes: mhpF or adhE or eutE

triethylamine degradation
1. acetaldehyde dehydrogenase (acylating);acetaldehyde dehydrogenase (acetylating);acylating aldehyde dehydrogenase (ACETALD-DEHYDROG-RXN), EC 1.2.1.10
   acetaldehyde + CoA + NAD+ <-> acetyl-CoA + NADH + H+  (system)
   Genes: mhpF or adhE or eutE

2-aminoethylphosphonate degradation I
1. acetaldehyde dehydrogenase (acylating);acetaldehyde dehydrogenase (acetylating);acylating aldehyde dehydrogenase (ACETALD-DEHYDROG-RXN), EC 1.2.1.10
   acetaldehyde + CoA + NAD+ <-> acetyl-CoA + NADH + H+  (system)
   Genes: mhpF or adhE or eutE

8-amino-7-oxononanoate biosynthesis III
1. 8-amino-7-oxononanoate synthase (7KAPSYN-RXN), EC 2.3.1.47
   pimeloyl-CoA + L-alanine + H+ -> 8-amino-7-oxononanoate + CO2 + CoA  (system)
   Genes: bioF

glycocholate metabolism (bacteria)
1. cholate 7alpha-hydroxy dehydrogenase;7-alpha-hydroxysteroid dehydrogenase (7-ALPHA-HYDROXYSTEROID-DEH-RXN), EC 1.1.1.159
   cholate + NAD+ -> 3alpha,12alpha-dihydroxy-7-oxo-5beta-cholan-24-oate + NADH + H+  (system)
   Genes: hdhA
2. 3-oxo-cholate 3beta-dehydrogenase;3-dehydrocholate reductase (RXN-11472), EC 1.1.1.391
   3-dehydrocholate + NADH + H+ -> isocholate + NAD+  (system)
   Genes: yohF
   Evidence: PMID 16299351

lipoate biosynthesis and incorporation I
1. LIPoyl ligase 2;octanoyl transferase (RXN0-947), EC 2.3.1.181
   3-methylcrotonoyl-CoA-carboxylase-lysine + Octanoyl-ACP -> Acyl carrier protein + Octanoylated-domains + H+  (system)
   Genes: lipB
2. lipoyl synthase (RXN0-949), EC 2.8.1.8
   Fe4S4-Cluster-Protein + Octanoylated-domains + 6 H+ + 2 Reduced-ferredoxins + 2 S-Adenosyl-L-methionine -> 2 5'-deoxyadenosine + 2 sulfide(2-) + (R)-N(6)-dihydrolipoyl-L-lysine residue + 4 Fe2+ + Iron-Sulfur-Cluster-Scaffold-Proteins + 2 L-methionine + 2 Oxidized-ferredoxins  (system)
   Genes: lipA

lipoate biosynthesis and incorporation III (Bacillus)
1. lipoyl synthase (RXN0-949), EC 2.8.1.8
   Fe4S4-Cluster-Protein + Octanoylated-domains + 6 H+ + 2 Reduced-ferredoxins + 2 S-Adenosyl-L-methionine -> 2 5'-deoxyadenosine + 2 sulfide(2-) + (R)-N(6)-dihydrolipoyl-L-lysine residue + 4 Fe2+ + Iron-Sulfur-Cluster-Scaffold-Proteins + 2 L-methionine + 2 Oxidized-ferredoxins  (system)
   Genes: lipA

lipoate biosynthesis and incorporation II
1. lipoate-protein ligase;octanoate-non-lipoylated apo domain ligase (RXN0-5098), EC 6.3.1.20
   ATP + octanoate + 3-methylcrotonoyl-CoA-carboxylase-lysine -> AMP + Octanoylated-domains + diphosphate + H+  (system)
   Genes: lplA
2. lipoyl synthase (RXN0-949), EC 2.8.1.8
   Fe4S4-Cluster-Protein + Octanoylated-domains + 6 H+ + 2 Reduced-ferredoxins + 2 S-Adenosyl-L-methionine -> 2 5'-deoxyadenosine + 2 sulfide(2-) + (R)-N(6)-dihydrolipoyl-L-lysine residue + 4 Fe2+ + Iron-Sulfur-Cluster-Scaffold-Proteins + 2 L-methionine + 2 Oxidized-ferredoxins  (system)
   Genes: lipA

2-oxoisovalerate decarboxylation to isobutanoyl-CoA
1. dihydrolipoamide dehydrogenase;dihydrolipoyl dehydrogenase;lipoamide acyltransferase N6-(dihydrolipoyl)lysine:NAD+ oxidoreductase (RXN-7719), EC 1.8.1.4
   BCAA-dehydrogenase-DH-lipoyl + NAD+ <-> BCAA-dehydrogenase-lipoyl + NADH + H+  (system)
   Genes: rclA
   Evidence: PMID 13767908, 13471525, 16746974, 10966480

5-hydroxymethylfurfural degradation
1. 2,5-furan decarboxylase (RXN-13093)
   furan-2,5-dicarboxylate + H+ -> 2-furoate + CO2  (system)
   Genes: ubiX

S-methyl-5-thio-alpha-D-ribose 1-phosphate degradation I
1. 2-oxoglutaramate amidase;2-oxoglutaramate omega-amidase;2-ketoglutaramate amidase (RXN-13072), EC 3.5.1.111
   2-oxoglutaramate + H2O -> 2-oxoglutarate + ammonium  (system)
   Genes: yafV
   Evidence: PMID 21288482

5-oxo-L-proline metabolism
1. glutathione-specific gamma-glutamylcyclotransferase (RXN-19024), EC 4.3.2.7
   glutathione -> 5-oxo-L-proline + L-cysteinylglycine  (system)
   Genes: chaC
2. 5-oxoprolinase;5-oxo-L-prolinase (5-OXOPROLINASE-ATP-HYDROLYSING-RXN), EC 3.5.2.9
   5-oxo-L-proline + ATP + 2 H2O -> ADP + L-glutamate + H+ + phosphate  (system)
   Genes: ybgJ or ybgK or ybgL

gamma-glutamyl cycle
1. 5-oxoprolinase;5-oxo-L-prolinase (5-OXOPROLINASE-ATP-HYDROLYSING-RXN), EC 3.5.2.9
   5-oxo-L-proline + ATP + 2 H2O -> ADP + L-glutamate + H+ + phosphate  (system)
   Genes: ybgJ or ybgK or ybgL
2. cysteinylglycine dipeptidase;Cys-Gly metallodipeptidase (RXN-6622), EC 3.4.13.18
   L-cysteinylglycine + H2O -> L-cysteine + glycine  (system)
   Genes: pepD or pepN or pepB or pepA

lipoprotein posttranslational modification
1. phosphatidylglycerolmdashprolipoprotein diacylglyceryl transferase (RXN0-20), EC 2.5.1.145
   L-1-PHOSPHATIDYL-GLYCEROL + -Cys- -> a [prolipoprotein]-S-1,2-diacyl-sn-glyceryl-L-cysteine + H+ + sn-glycerol 1-phosphate  (system)
   Genes: lgt
2. apolipoprotein N-acyltransferase (RXN-17363), EC 2.3.1.269
   Diacylglycerol-Prolipoproteins + Phosphoglycerides -> 1-Lyso-phospholipids + H+ + N-acyl-(S-1,2-diacyl-sn-glyceryl)-L-cysteine residue  (system)
   Genes: lnt

di-trans,poly-cis-undecaprenyl phosphate biosynthesis
1. di-trans,poly-cis-decaprenyl diphosphate:isopentenyl-diphosphate undecaprenylcistransferase (RXN-8999), EC 2.5.1.31
   8 isopentenyl diphosphate + (2E,6E)-farnesyl diphosphate -> 8 diphosphate + di-trans,octa-cis-undecaprenyl diphosphate  (system)
   Genes: ispU
2. undecaprenyl pyrophosphate phosphatase (UNDECAPRENYL-DIPHOSPHATASE-RXN), EC 3.6.1.27
   di-trans,octa-cis-undecaprenyl diphosphate + H2O -> di-trans,octa-cis-undecaprenyl phosphate + H+ + phosphate  (system)
   Genes: ybjG or pgpB or bacA

octaprenyl diphosphate biosynthesis
1. all-trans-octaprenyl-diphosphate synthase;octaprenyl diphosphate synthase (RXN-8992), EC 2.5.1.90
   5 isopentenyl diphosphate + (2E,6E)-farnesyl diphosphate -> all-trans-octaprenyl diphosphate + 5 diphosphate  (system)
   Genes: ispB

mupirocin biosynthesis
1. malonyl CoA-acyl carrier protein transacylase;[acyl-carrier-protein] S-malonyltransferase;[acp] S-malonyltransferase;malonyl-CoA:ACP transacylase;[acyl-carrier protein] S-malonyltransferase;malonyl CoA-acyl carrier protein transacylase, mitochondrial;malonyl-CoA:[acyl-carrier protein] S-malonyltransferase (MALONYL-COA-ACP-TRANSACYL-RXN), EC 2.3.1.86, 2.3.1.85, 2.3.1.39
   Acyl carrier protein + malonyl-CoA -> CoA + Malonyl-acyl-carrierprotein-  (system)
   Genes: ECs_1297 or fabD
2. malonyl-ACP decarboxylase;malonyl-[acp] decarboxylase (MALONYL-ACPDECARBOX-RXN)
   Malonyl-acyl-carrierprotein- + H+ -> Acetyl-ACP + CO2  (system)
   Genes: fabB

fatty acid biosynthesis initiation III
1. malonyl-ACP decarboxylase;malonyl-[acp] decarboxylase (MALONYL-ACPDECARBOX-RXN)
   Malonyl-acyl-carrierprotein- + H+ -> Acetyl-ACP + CO2  (system)
   Genes: fabB
2. acetoacetyl-[acp] synthase;3-oxoacyl-[acyl-carrier-protein] synthase (3-OXOACYL-ACP-SYNTH-BASE-RXN), EC 2.3.1.179, 2.3.1.41, 2.3.1.85, 2.3.1.86
   Acetyl-ACP + Malonyl-acyl-carrierprotein- + H+ -> Acyl carrier protein + Acetoacetyl-ACP + CO2  (system)
   Genes: fabF_2 or fabB or fabF

superpathway of fatty acid biosynthesis initiation (E. coli)
1. [acyl-carrier-protein] S-acetyltransferase;acetyl CoA:ACP transacylase;acetyl-CoA:ACP transacylase (ACP-S-ACETYLTRANSFER-RXN), EC 2.3.1.86, 2.3.1.85, 2.3.1.38
   acetyl-CoA + Acyl carrier protein <-> Acetyl-ACP + CoA  (system)
   Genes: fabH
2. acetoacetyl-[acp] synthase;3-oxoacyl-[acyl-carrier-protein] synthase (3-OXOACYL-ACP-SYNTH-BASE-RXN), EC 2.3.1.179, 2.3.1.41, 2.3.1.85, 2.3.1.86
   Acetyl-ACP + Malonyl-acyl-carrierprotein- + H+ -> Acyl carrier protein + Acetoacetyl-ACP + CO2  (system)
   Genes: fabF_2 or fabB or fabF

fatty acid biosynthesis initiation II
1. [acyl-carrier-protein] S-acetyltransferase;acetyl CoA:ACP transacylase;acetyl-CoA:ACP transacylase (ACP-S-ACETYLTRANSFER-RXN), EC 2.3.1.86, 2.3.1.85, 2.3.1.38
   acetyl-CoA + Acyl carrier protein <-> Acetyl-ACP + CoA  (system)
   Genes: fabH
2. acetoacetyl-[acp] synthase;3-oxoacyl-[acyl-carrier-protein] synthase (3-OXOACYL-ACP-SYNTH-BASE-RXN), EC 2.3.1.179, 2.3.1.41, 2.3.1.85, 2.3.1.86
   Acetyl-ACP + Malonyl-acyl-carrierprotein- + H+ -> Acyl carrier protein + Acetoacetyl-ACP + CO2  (system)
   Genes: fabF_2 or fabB or fabF

trehalose degradation VI (periplasmic)
1. trehalase (TREHALA-RXN), EC 3.2.1.28
   alpha,alpha-trehalose + H2O -> alpha-D-glucopyranose + beta-D-glucopyranose  (system)
   Genes: treA or treF

4-hydroxyphenylacetate degradation
1. 5-carboxymethyl-2-oxo-hex-3-ene-1,7-dioate decarboxylase (4.1.1.68-RXN), EC 4.1.1.68
   (3E,5R)-5-carboxy-2-oxohept-3-enedioate + H+ -> CO2 + (4Z)-2-oxohept-4-enedioate  (system)
   Genes: ycgM
2. NADP+-dependent succinate-semialdehyde dehydrogenase;succinate semialdehyde dehydrogenase;succinate-semialdehyde dehydrogenase (NADP+) (SUCCSEMIALDDEHYDROG-RXN), EC 1.2.1.79
   NADP+ + succinate semialdehyde + H2O -> NADPH + 2 H+ + succinate  (system)
   Genes: gabD

clavulanate biosynthesis
1. clavulanate dehydrogenase (RXN-8893)
   clavaldehyde + NADPH + H+ <-> clavulanate + NADP+  (system)
   Genes: ECs_0306

succinate fermentation to butanoate
1. 4-hydroxybutyrate dehydrogenase;succinate semialdehyde reductase (4-HYDROXYBUTYRATE-DEHYDROGENASE-RXN), EC 1.1.1.61
   NADH + H+ + succinate semialdehyde -> 4-hydroxybutanoate + NAD+  (system)
   Genes: yihU

(Kdo)2-lipid A biosynthesis I
1. lauroyl acyltransferase (LAUROYLACYLTRAN-RXN), EC 2.3.1.241
   Dodecanoyl-ACP + alpha-Kdo-(2->4)-alpha-Kdo-(2->6)-lipid IVA -> Acyl carrier protein + alpha-Kdo-(2->4)-alpha-Kdo-(2->6)-(lauroyl)-lipid IVA  (system)
   Genes: lpxL
2. myristoyl-acyl carrier protein-dependent acyltransferase (MYRISTOYLACYLTRAN-RXN), EC 2.3.1.243
   alpha-Kdo-(2->4)-alpha-Kdo-(2->6)-(lauroyl)-lipid IVA + Myristoyl-ACP -> Acyl carrier protein + alpha-D-Kdo-(2rarr4)-alpha-D-Kdo-(2rarr6)-lipid A  (system)
   Genes: pO157p82 or lpxM

NADH repair
1. NADHX epimerase (RXN-12752), EC 5.1.99.6
   (R)-NADHX -> (S)-NADHX  (system)
   Genes: nnr
   Evidence: PMID 21994945

urate conversion to allantoin I
1. hydroxyisourate hydrolase;5-hydroxyisourate hydrolase (3.5.2.17-RXN), EC 3.5.2.17
   (S)-5-hydroxyisourate + H2O -> (S)-2-oxo-4-hydroxy-4-carboxy-5-ureidoimidazoline + H+  (system)
   Genes: hiuH

urate conversion to allantoin III
1. hydroxyisourate hydrolase;5-hydroxyisourate hydrolase (3.5.2.17-RXN), EC 3.5.2.17
   (S)-5-hydroxyisourate + H2O -> (S)-2-oxo-4-hydroxy-4-carboxy-5-ureidoimidazoline + H+  (system)
   Genes: hiuH

urate conversion to allantoin II
1. hydroxyisourate hydrolase;5-hydroxyisourate hydrolase (3.5.2.17-RXN), EC 3.5.2.17
   (S)-5-hydroxyisourate + H2O -> (S)-2-oxo-4-hydroxy-4-carboxy-5-ureidoimidazoline + H+  (system)
   Genes: hiuH

palmitoleate biosynthesis II (plants and bacteria)
1. palmitoleoyl-[acp] thioesterase (RXN-9550), EC 3.1.2.14
   O-(S-9Z-hexadecenoylpantetheine-4'-phosphoryl)-L-serine residue + H2O -> Acyl carrier protein + palmitoleate + H+  (system)
   Genes: tesA

L-aspartate degradation I
1. aspartate aminotransferase;aspartate transaminase (ASPAMINOTRANS-RXN), EC 2.6.1.1
   2-oxoglutarate + L-aspartate <-> L-glutamate + oxaloacetate  (system)
   Genes: aspC

L-aspartate biosynthesis
1. aspartate aminotransferase;aspartate transaminase (ASPAMINOTRANS-RXN), EC 2.6.1.1
   2-oxoglutarate + L-aspartate <-> L-glutamate + oxaloacetate  (system)
   Genes: aspC

L-aspartate degradation II
1. aspartate aminotransferase;aspartate transaminase (ASPAMINOTRANS-RXN), EC 2.6.1.1
   2-oxoglutarate + L-aspartate <-> L-glutamate + oxaloacetate  (system)
   Genes: aspC
2. malate dehydrogenase;malate dehydrogenase (NAD-linked);malate dehydrogenase (NAD) (MALATE-DEH-RXN), EC 1.1.1.37
   (S)-malate + NAD+ <-> NADH + oxaloacetate + H+  (system)
   Genes: mdh

thiamine diphosphate biosynthesis I (E. coli)
1. thiamine phosphate synthase (RXN-12611), EC 2.5.1.3
   4-amino-2-methyl-5-(diphosphooxymethyl)pyrimidine + 2-[(2R,5Z)-2-carboxy-4-methylthiazol-5(2H)-ylidene]ethyl phosphate + 2 H+ -> CO2 + diphosphate + thiamine phosphate  (system)
   Genes: thiE
2. thiamine-monophosphate kinase;thiamine monophosphate kinase (THI-P-KIN-RXN), EC 2.7.4.16
   ATP + thiamine phosphate -> ADP + thiamine diphosphate  (system)
   Genes: thiL

candicidin biosynthesis
1. acetyl-CoA carboxyltransferase;acetyl-CoA carboxylase;acetyl-CoA carboxytransferase;acetyl/propionyl-coa carboxylase alpha chain;Biotin carboxylase;acetyl CoA carboxytransferase (RXN0-5055), EC 2.1.3.15
   acetyl-CoA + a [BCCP dimer]-N6-carboxybiotinyl-L-lysine -> malonyl-CoA + a [BCCP dimer]-N6-biotinyl-L-lysine  (system)
   Genes: accA or accD

cob(II)yrinate a,c-diamide biosynthesis II (late cobalt incorporation)
1. uroporphyrinogen-III C-methyltransferase;uroporphyrin-III (C2)-methyltransferase;S-adenosyl-L-methionine:uroporphyrinogen-III C-methyltransferase;uroporphyrinogen-III (C2)-methyltransferase (UROPORIIIMETHYLTRANSA-RXN)
   S-Adenosyl-L-methionine + uroporphyrinogen-III -> S-adenosyl-L-homocysteine + precorrin-1 + H+  (system)
   Genes: cysG
2. uroporphyrinogen-III (C7)-methyltransferase;uroporphyrin-III (C7)-methyltransferase;precorrin-1 C-methyltransferase;S-adenosyl-L-methionine:precorrin-1 C-methyltransferase (RXN-8675)
   precorrin-1 + S-Adenosyl-L-methionine -> S-adenosyl-L-homocysteine + precorrin-2  (system)
   Genes: cysG

lipoate salvage II
1. lipoate adenylyl transferase;lipoate-ATP adenylate transferase;lipoate-protein ligase (RXN-8654)
   ATP + (R)-lipoate + H+ -> (lipoyl)adenylate + diphosphate  (system)
   Genes: lplA

lipoate salvage I
1. lipoate adenylyl transferase;lipoate-ATP adenylate transferase;lipoate-protein ligase (RXN-8654)
   ATP + (R)-lipoate + H+ -> (lipoyl)adenylate + diphosphate  (system)
   Genes: lplA
2. lipoate-protein ligase;lipoyl-adenylate-protein ligase;lipoyl-adenylate--protein ligase (RXN-8655)
   (lipoyl)adenylate + 3-methylcrotonoyl-CoA-carboxylase-lysine -> AMP + Lipoyl-Protein-N6-lipoyllysine + 2 H+  (system)
   Genes: lplA

acetone degradation III (to propane-1,2-diol)
1. L-1,2-propanediol dehydrogenase;L-1,2-propanediol reductase (RXN-8632)
   NAD+ + (S)-propane-1,2-diol <-> acetol + NADH + H+  (system)
   Genes: ybdH or gldA

xyloglucan degradation II (exoglucanase)
1. isoprimeverose alpha-xylosidase (RXN-12402), EC 3.2.1.177
   isoprimeverose + H2O -> D-Glucose + alpha-D-xylopyranose  (system)
   Genes: yicI
   Evidence: PMID 11523897

fatty acid biosynthesis (plant mitochondria)
1. malonyl CoA-acyl carrier protein transacylase;[acyl-carrier-protein] S-malonyltransferase;[acp] S-malonyltransferase;malonyl-CoA:ACP transacylase;[acyl-carrier protein] S-malonyltransferase;malonyl CoA-acyl carrier protein transacylase, mitochondrial;malonyl-CoA:[acyl-carrier protein] S-malonyltransferase (MALONYL-COA-ACP-TRANSACYL-RXN), EC 2.3.1.86, 2.3.1.85, 2.3.1.39
   Acyl carrier protein + malonyl-CoA -> CoA + Malonyl-acyl-carrierprotein-  (system)
   Genes: ECs_1297 or fabD

vancomycin resistance II
1. D-alanyl-D-alanine dipeptidase;D,D-dipeptidase (3.4.13.22-RXN), EC 3.4.13.22
   D-alanyl-D-alanine + H2O -> 2 D-alanine  (system)
   Genes: ddpX

betalamic acid biosynthesis
1. 4,5-DOPA-dioxygenase;4,5-DOPA dioxygenase extradiol (RXN-8460), EC 1.13.11.29
   L-dopa + oxygen -> 4,5-seco-dopa + H+  (system)
   Genes: ygiD

hydrogen production V
1. hydrogenase (RXN-12275)
   H+ + Reduced-hydrogenase-3 -> H2 + Oxidized-hydrogenase-3  (system)
   Genes: hyfA or hyfB or hyfC or hycE or hyfH or hyfI or hydN or hycG or hycF or hycE or hycD or hycC or hycB or ysaA
2. formate dehydrogenase (RXN-12274)
   formate + Oxidized-hydrogenase-3 -> CO2 + Reduced-hydrogenase-3  (system)
   Genes: fdhF

nitrate reduction IV (dissimilatory)
1. nitrate reductase (cytochrome) (NITRATE-REDUCTASE-CYTOCHROME-RXN), EC 1.9.6.1
   nitrate + 2 H+ + 2 A-REDUCED-TORY-PROTEIN -> nitrite + 2 Cytochromes-C-Oxidized + H2O  (system)
   Genes: napB or napA

glycine biosynthesis II
1. glycine decarboxylase;glycine dehydrogenase (GCVP-RXN), EC 1.4.4.2
   glycine + PROTEIN-LIPOYLLYSINE + H+ <-> AMINOMETHYLDIHYDROLIPOYL-GCVH + CO2  (system)
   Genes: gcvP

hydrogen production VI
1. Fe hydrogenase;Ech hydrogenase (HYDROG-RXN), EC 1.12.7.2
   H2 + 2 Oxidized-ferredoxins <-> 2 H+ + 2 Reduced-ferredoxins  (system)
   Genes: hyfF

hydrogen production VIII
1. Fe hydrogenase;Ech hydrogenase (HYDROG-RXN), EC 1.12.7.2
   H2 + 2 Oxidized-ferredoxins <-> 2 H+ + 2 Reduced-ferredoxins  (system)
   Genes: hyfF

L-glutamate degradation VII (to butanoate)
1. Fe hydrogenase;Ech hydrogenase (HYDROG-RXN), EC 1.12.7.2
   H2 + 2 Oxidized-ferredoxins <-> 2 H+ + 2 Reduced-ferredoxins  (system)
   Genes: hyfF

hydrogen production III
1. Fe hydrogenase;Ech hydrogenase (HYDROG-RXN), EC 1.12.7.2
   H2 + 2 Oxidized-ferredoxins <-> 2 H+ + 2 Reduced-ferredoxins  (system)
   Genes: hyfF

triacylglycerol degradation
1. 1-monoacylglycerol acylhydrolase;monoacylglycerol lipase (3.1.1.23-RXN), EC 3.1.1.23
   CPD-504 + H2O -> Fatty-Acids + glycerol + H+  (system)
   Genes: yheT

L-serine biosynthesis II
1. 3-phosphoglycerate phosphatase;3-phospho-D-glycerate phosphatase (3-PHOSPHOGLYCERATE-PHOSPHATASE-RXN), EC 3.1.3.38
   3-phospho-D-glycerate + H2O -> (R)-glycerate + phosphate  (system)
   Genes: phoA

m-cresol degradation
1. 3-hydroxybenzoate 6-hydroxylase (3-HYDROXYBENZOATE-6-MONOOXYGENASE-RXN), EC 1.14.13.24
   3-hydroxybenzoate + NADH + oxygen + H+ -> gentisate + NAD+ + H2O  (system)
   Genes: ECs_3027

3-chlorobenzoate degradation III (via gentisate)
1. 3-hydroxybenzoate 6-hydroxylase (3-HYDROXYBENZOATE-6-MONOOXYGENASE-RXN), EC 1.14.13.24
   3-hydroxybenzoate + NADH + oxygen + H+ -> gentisate + NAD+ + H2O  (system)
   Genes: ECs_3027

thioredoxin pathway
1. thioredoxin reductase (THIOREDOXIN-REDUCT-NADPH-RXN), EC 1.8.1.9
   NADPH + Ox-Thioredoxin + H+ -> NADP+ + Red-Thioredoxin  (system)
   Genes: trxB

gallate biosynthesis
1. 3-dehydroquinate dehydratase (3-DEHYDROQUINATE-DEHYDRATASE-RXN), EC 4.2.1.10
   3-dehydroquinate <-> 3-dehydroshikimate + H2O  (system)
   Genes: aroD

quinate degradation II
1. 3-dehydroquinate dehydratase (3-DEHYDROQUINATE-DEHYDRATASE-RXN), EC 4.2.1.10
   3-dehydroquinate <-> 3-dehydroshikimate + H2O  (system)
   Genes: aroD

quinate degradation I
1. 3-dehydroquinate dehydratase (3-DEHYDROQUINATE-DEHYDRATASE-RXN), EC 4.2.1.10
   3-dehydroquinate <-> 3-dehydroshikimate + H2O  (system)
   Genes: aroD

formate to nitrite electron transfer
1. periplasmic nitrite reductase (RXN-18605), EC 1.7.2.2
   nitrite + 8 H+ + 6 A-REDUCED-TORY-PROTEIN -> ammonium + 2 H2O + 6 Cytochromes-C-Oxidized  (system)
   Genes: nrfA
2. formate dehydrogenase;formate dehydrogenase N (FORMATEDEHYDROG-RXN), EC 1.17.5.3
   formate + Menaquinones + H+ -> CO2 + MQH2  (system)
   Genes: fdnG or fdnH or fdnI or fdoI or fdoH or fdoG

L-selenocysteine biosynthesis II (archaea and eukaryotes)
1. selenide, water dikinase;selenophosphate synthetase (2.7.9.3-RXN), EC 2.7.9.3
   ATP + selenide + H2O -> AMP + phosphate + selenophosphate  (system)
   Genes: selD
2. seryl-tRNAsec synthetase;L-serine:tRNASec ligase (AMP-forming) (RXN0-2161), EC 6.1.1.11
   ATP + L-serine + ALA-tRNAs -> AMP + L-seryl-SEC-tRNAs + diphosphate  (system)
   Genes: serS

malonate decarboxylase activation
1. 2-(5''-triphosphoribosyl)-3'-dephosphocoenzyme-A synthase;triphosphoribosyl-dephospho-CoA synthase (2.7.8.25-RXN), EC 2.4.2.52
   ATP + 3'-dephospho-CoA + H+ -> 2'-(5''-triphospho-alpha-D-ribosyl)-3'-dephospho-CoA + adenine  (system)
   Genes: citG